Metabolic pathways - Enterobacter roggenkampii DSM 16690 (part 3 of 10)
KEGG pathway ern01100
Organism: Enterobacter roggenkampii DSM 16690 (Prokaryotes > Bacteria > Enterobacteria > Enterobacter)
Projected from a reference pathway through KEGG orthologs, so not all of it need apply to this organism.

Pimeloyl-ACP biosynthesis, BioC-BioH pathway, malonyl-ACP => pimeloyl-ACP (module M00572, complete in this genome):
10) Pimeloyl-[acyl-carrier protein] methyl ester <=> Pimeloyl-[acyl-carrier protein]. Pimeloyl-[acyl-carrier protein] methyl ester + H2O <=> Pimeloyl-[acyl-carrier protein] + Methanol (R09725, EC 3.1.1.85). Catalysed by pimeloyl-[acyl-carrier protein] methyl ester esterase: BFV67_20545.

Riboflavin biosynthesis, plants and bacteria, GTP => riboflavin/FMN/FAD (module M00125, complete in this genome):
1) GTP <=> 2,5-Diamino-6-(5-phospho-D-ribosylamino)pyrimidin-4(3H)-one. GTP + 4 H2O <=> Formate + 2,5-Diamino-6-(5-phospho-D-ribosylamino)pyrimidin-4(3H)-one + 2 Orthophosphate (R00425, EC 3.5.4.25). Catalysed by GTP cyclohydrolase II: BFV67_11890.
2) 2,5-Diamino-6-(5-phospho-D-ribosylamino)pyrimidin-4(3H)-one <=> 5-Amino-6-(5'-phosphoribosylamino)uracil. 2,5-Diamino-6-(5-phospho-D-ribosylamino)pyrimidin-4(3H)-one + H2O <=> 5-Amino-6-(5'-phosphoribosylamino)uracil + Ammonia (R03459, EC 3.5.4.26). Catalysed by diaminohydroxyphosphoribosylaminopyrimidine deaminase / 5-amino-6-(5-phosphoribosylamino)uracil reductase: BFV67_04585.
3) 5-Amino-6-(5'-phosphoribosylamino)uracil <=> 5-Amino-6-(5'-phospho-D-ribitylamino)uracil. 5-Amino-6-(5'-phospho-D-ribitylamino)uracil + NADP+ <=> 5-Amino-6-(5'-phosphoribosylamino)uracil + NADPH + H+ (R03458, EC 1.1.1.193). Catalysed by diaminohydroxyphosphoribosylaminopyrimidine deaminase / 5-amino-6-(5-phosphoribosylamino)uracil reductase: BFV67_04585.
4) 5-Amino-6-(5'-phospho-D-ribitylamino)uracil <=> 5-Amino-6-(1-D-ribitylamino)uracil. 5-Amino-6-(5'-phospho-D-ribitylamino)uracil + H2O <=> 5-Amino-6-(1-D-ribitylamino)uracil + Orthophosphate (R07280, EC 3.1.3.104). Catalysed by FMN hydrolase / 5-amino-6-(5-phospho-D-ribitylamino)uracil phosphatase: BFV67_06690; FMN hydrolase / 5-amino-6-(5-phospho-D-ribitylamino)uracil phosphatase: BFV67_21230.
5) New starting compound: D-Ribulose 5-phosphate <=> L-3,4-Dihydroxybutan-2-one 4-phosphate. D-Ribulose 5-phosphate <=> L-3,4-Dihydroxybutan-2-one 4-phosphate + Formate (R07281, EC 4.1.99.12). Catalysed by 3,4-dihydroxy 2-butanone 4-phosphate synthase: BFV67_18715.
6) 5-Amino-6-(1-D-ribitylamino)uracil + L-3,4-Dihydroxybutan-2-one 4-phosphate <=> 6,7-Dimethyl-8-(D-ribityl)lumazine. 5-Amino-6-(1-D-ribitylamino)uracil + L-3,4-Dihydroxybutan-2-one 4-phosphate <=> 6,7-Dimethyl-8-(D-ribityl)lumazine + 2 H2O + Orthophosphate (R04457, EC 2.5.1.78). Catalysed by 6,7-dimethyl-8-ribityllumazine synthase: BFV67_04590.
7) 6,7-Dimethyl-8-(D-ribityl)lumazine <=> Riboflavin. 2 6,7-Dimethyl-8-(D-ribityl)lumazine <=> Riboflavin + 5-Amino-6-(1-D-ribitylamino)uracil (R00066, EC 2.5.1.9). Catalysed by riboflavin synthase: BFV67_09010.
8) Riboflavin <=> FMN. ATP + Riboflavin <=> ADP + FMN (R00549, EC 2.7.1.26). Catalysed by riboflavin kinase / FMN adenylyltransferase: BFV67_03235.
9) FMN <=> FAD. ATP + FMN <=> Diphosphate + FAD (R00161, EC 2.7.7.2). Catalysed by riboflavin kinase / FMN adenylyltransferase: BFV67_03235.

Menaquinone biosynthesis, chorismate (+ polyprenyl-PP) => menaquinol (module M00116, complete in this genome):
1) Chorismate <=> Isochorismate (R01717, EC 5.4.4.2). Catalysed by isochorismate synthase: BFV67_05500; menaquinone-specific isochorismate synthase: BFV67_15260.
2) Isochorismate <=> 2-Succinyl-5-enolpyruvyl-6-hydroxy-3-cyclohexene-1-carboxylate. Isochorismate + 2-Oxoglutarate <=> 2-Succinyl-5-enolpyruvyl-6-hydroxy-3-cyclohexene-1-carboxylate + CO2 (R08165, EC 2.2.1.9). Catalysed by 2-succinyl-5-enolpyruvyl-6-hydroxy-3-cyclohexene-1-carboxylate synthase: BFV67_15255.
3) 2-Succinyl-5-enolpyruvyl-6-hydroxy-3-cyclohexene-1-carboxylate <=> (1R,6R)-6-Hydroxy-2-succinylcyclohexa-2,4-diene-1-carboxylate. 2-Succinyl-5-enolpyruvyl-6-hydroxy-3-cyclohexene-1-carboxylate <=> (1R,6R)-6-Hydroxy-2-succinylcyclohexa-2,4-diene-1-carboxylate + Pyruvate (R08166, EC 4.2.99.20). Catalysed by 2-succinyl-6-hydroxy-2,4-cyclohexadiene-1-carboxylate synthase: BFV67_15250.
4) (1R,6R)-6-Hydroxy-2-succinylcyclohexa-2,4-diene-1-carboxylate <=> 2-Succinylbenzoate. 2-Succinylbenzoate + H2O <=> (1R,6R)-6-Hydroxy-2-succinylcyclohexa-2,4-diene-1-carboxylate (R04031, EC 4.2.1.113). Catalysed by o-succinylbenzoate synthase: BFV67_15240.
5) 2-Succinylbenzoate <=> 2-Succinylbenzoyl-CoA. ATP + 2-Succinylbenzoate + CoA <=> AMP + Diphosphate + 2-Succinylbenzoyl-CoA (R04030, EC 6.2.1.26). Catalysed by o-succinylbenzoate---CoA ligase: BFV67_15235.
6) 2-Succinylbenzoyl-CoA <=> 1,4-Dihydroxy-2-naphthoyl-CoA. 2-Succinylbenzoyl-CoA <=> 1,4-Dihydroxy-2-naphthoyl-CoA + H2O (R07263, EC 4.1.3.36). Catalysed by naphthoate synthase: BFV67_15245.
7) 1,4-Dihydroxy-2-naphthoyl-CoA <=> 1,4-Dihydroxy-2-naphthoate. 1,4-Dihydroxy-2-naphthoyl-CoA + H2O <=> 1,4-Dihydroxy-2-naphthoate + CoA (R07262, EC 3.1.2.28). Catalysed by 1,4-dihydroxy-2-naphthoyl-CoA hydrolase: BFV67_08825.
8) 1,4-Dihydroxy-2-naphthoate + all-trans-Polyprenyl diphosphate <=> Demethylmenaquinol. all-trans-Polyprenyl diphosphate + 1,4-Dihydroxy-2-naphthoate <=> Demethylmenaquinol + Diphosphate + CO2 (R10757, EC 2.5.1.74). Catalysed by 1,4-dihydroxy-2-naphthoate polyprenyltransferase: BFV67_21645.
9) Demethylmenaquinol <=> Menaquinol. Demethylmenaquinol + S-Adenosyl-L-methionine <=> Menaquinol + S-Adenosyl-L-homocysteine (R09736, EC 2.1.1.163). Catalysed by demethylmenaquinone methyltransferase / 2-methoxy-6-polyprenyl-1,4-benzoquinol methylase: BFV67_21145.

Ubiquinone biosynthesis, prokaryotes, chorismate (+ polyprenyl-PP) => ubiquinol (module M00117, complete in this genome):
1) Chorismate <=> 4-Hydroxybenzoate. 4-Hydroxybenzoate + Pyruvate <=> Chorismate (R01302, EC 4.1.3.40). Catalysed by chorismate lyase: BFV67_01270.
2) 4-Hydroxybenzoate + all-trans-Polyprenyl diphosphate <=> 4-Hydroxy-3-polyprenylbenzoate. all-trans-Polyprenyl diphosphate + 4-Hydroxybenzoate <=> 4-Hydroxy-3-polyprenylbenzoate + Diphosphate (R05000, EC 2.5.1.39). Catalysed by 4-hydroxybenzoate polyprenyltransferase: BFV67_01275.
3) 4-Hydroxy-3-polyprenylbenzoate <=> 2-Polyprenylphenol. 2-Polyprenylphenol + CO2 <=> 4-Hydroxy-3-polyprenylbenzoate (R04985, EC 4.1.1.98). Catalysed by 4-hydroxy-3-polyprenylbenzoate decarboxylase: BFV67_21105; flavin prenyltransferase: BFV67_15485, BFV67_17435.
4) 2-Polyprenylphenol <=> 2-Polyprenyl-6-hydroxyphenol. 2-Polyprenylphenol + NADPH + H+ + Oxygen <=> 2-Polyprenyl-6-hydroxyphenol + NADP+ + H2O (R08768, EC 1.14.13.240). Catalysed by 2-polyprenylphenol 6-hydroxylase: BFV67_18075.
5) 2-Polyprenyl-6-hydroxyphenol <=> 2-Polyprenyl-6-methoxyphenol. 2-Polyprenyl-6-hydroxyphenol + S-Adenosyl-L-methionine <=> 2-Polyprenyl-6-methoxyphenol + S-Adenosyl-L-homocysteine (R08769, EC 2.1.1.222). Catalysed by 2-polyprenyl-6-hydroxyphenyl methylase / 3-demethylubiquinone-9 3-methyltransferase: BFV67_15180.
6) 2-Polyprenyl-6-methoxyphenol <=> 2-Methoxy-6-all-trans-polyprenyl-1,4-benzoquinol. 2-Polyprenyl-6-methoxyphenol + Oxygen <=> 2-Methoxy-6-all-trans-polyprenyl-1,4-benzoquinol + H2O (R12658, EC 1.14.13.-). Catalysed by 2-octaprenyl-6-methoxyphenol hydroxylase: BFV67_18080.
7) 2-Methoxy-6-all-trans-polyprenyl-1,4-benzoquinol <=> 5-Methoxy-2-methyl-3-(all-trans-polyprenyl)benzene-1,4-diol. S-Adenosyl-L-methionine + 2-Methoxy-6-all-trans-polyprenyl-1,4-benzoquinol <=> S-Adenosyl-L-homocysteine + 5-Methoxy-2-methyl-3-(all-trans-polyprenyl)benzene-1,4-diol (R09737, EC 2.1.1.201). Catalysed by demethylmenaquinone methyltransferase / 2-methoxy-6-polyprenyl-1,4-benzoquinol methylase: BFV67_21145.
8) 5-Methoxy-2-methyl-3-(all-trans-polyprenyl)benzene-1,4-diol <=> 3-Demethylubiquinol. 5-Methoxy-2-methyl-3-(all-trans-polyprenyl)benzene-1,4-diol + Reduced acceptor + Oxygen <=> 3-Demethylubiquinol + Acceptor + H2O (R12067, EC 1.14.99.60). Catalysed by 3-demethoxyubiquinol 3-hydroxylase: ubiF (BFV67_05825).
9) 3-Demethylubiquinol <=> Ubiquinol. S-Adenosyl-L-methionine + 3-Demethylubiquinol <=> S-Adenosyl-L-homocysteine + Ubiquinol (R12657, EC 2.1.1.64). Catalysed by 2-polyprenyl-6-hydroxyphenyl methylase / 3-demethylubiquinone-9 3-methyltransferase: BFV67_15180.

C5 isoprenoid biosynthesis, non-mevalonate pathway (module M00096, complete in this genome):
1) D-Glyceraldehyde 3-phosphate + Pyruvate <=> 1-Deoxy-D-xylulose 5-phosphate. Pyruvate + D-Glyceraldehyde 3-phosphate <=> 1-Deoxy-D-xylulose 5-phosphate + CO2 (R05636, EC 2.2.1.7). Catalysed by 1-deoxy-D-xylulose-5-phosphate synthase: BFV67_04610.
2) 1-Deoxy-D-xylulose 5-phosphate <=> 2-C-Methyl-D-erythritol 4-phosphate. 2-C-Methyl-D-erythritol 4-phosphate + NADP+ <=> 1-Deoxy-D-xylulose 5-phosphate + NADPH + H+ (R05688, EC 1.1.1.267). Catalysed by 1-deoxy-D-xylulose-5-phosphate reductoisomerase: BFV67_03875.
3) 2-C-Methyl-D-erythritol 4-phosphate <=> 4-(Cytidine 5'-diphospho)-2-C-methyl-D-erythritol. 2-C-Methyl-D-erythritol 4-phosphate + CTP <=> 4-(Cytidine 5'-diphospho)-2-C-methyl-D-erythritol + Diphosphate (R05633, EC 2.7.7.60). Catalysed by 2-C-methyl-D-erythritol 4-phosphate cytidylyltransferase: BFV67_17490.
4) 4-(Cytidine 5'-diphospho)-2-C-methyl-D-erythritol <=> 2-Phospho-4-(cytidine 5'-diphospho)-2-C-methyl-D-erythritol. 4-(Cytidine 5'-diphospho)-2-C-methyl-D-erythritol + ATP <=> 2-Phospho-4-(cytidine 5'-diphospho)-2-C-methyl-D-erythritol + ADP (R05634, EC 2.7.1.148). Catalysed by 4-diphosphocytidyl-2-C-methyl-D-erythritol kinase: BFV67_12725.
5) 2-Phospho-4-(cytidine 5'-diphospho)-2-C-methyl-D-erythritol <=> 2-C-Methyl-D-erythritol 2,4-cyclodiphosphate. 2-Phospho-4-(cytidine 5'-diphospho)-2-C-methyl-D-erythritol <=> 2-C-Methyl-D-erythritol 2,4-cyclodiphosphate + CMP (R05637, EC 4.6.1.12). Catalysed by 2-C-methyl-D-erythritol 2,4-cyclodiphosphate synthase: BFV67_17485.
6) 2-C-Methyl-D-erythritol 2,4-cyclodiphosphate <=> 1-Hydroxy-2-methyl-2-butenyl 4-diphosphate. 2-C-Methyl-D-erythritol 2,4-cyclodiphosphate + 2 Reduced ferredoxin <=> 1-Hydroxy-2-methyl-2-butenyl 4-diphosphate + H2O + 2 Oxidized ferredoxin (R08689, EC 1.17.7.1). Catalysed by (E)-4-hydroxy-3-methylbut-2-enyl-diphosphate synthase: BFV67_16335. Alternatively: 1-Hydroxy-2-methyl-2-butenyl 4-diphosphate + H2O + Oxidized flavodoxin <=> 2-C-Methyl-D-erythritol 2,4-cyclodiphosphate + Reduced flavodoxin (R10859, EC 1.17.7.3). Catalysed by (E)-4-hydroxy-3-methylbut-2-enyl-diphosphate synthase: BFV67_16335.
7) 1-Hydroxy-2-methyl-2-butenyl 4-diphosphate <=> Isopentenyl diphosphate. 1-Hydroxy-2-methyl-2-butenyl 4-diphosphate + 2 Reduced ferredoxin + 2 H+ <=> Isopentenyl diphosphate + 2 Oxidized ferredoxin + H2O (R05884, EC 1.17.7.4). Catalysed by 4-hydroxy-3-methylbut-2-en-1-yl diphosphate reductase: BFV67_03255.
8) Isopentenyl diphosphate <=> Dimethylallyl diphosphate (R01123, EC 5.3.3.2). Catalysed by isopentenyl-diphosphate Delta-isomerase: BFV67_17985.

Phenylacetate degradation, phenylaxetate => acetyl-CoA/succinyl-CoA (module M00878, complete in this genome):
1) Phenylacetic acid <=> Phenylacetyl-CoA. ATP + Phenylacetic acid + CoA <=> AMP + Diphosphate + Phenylacetyl-CoA (R02539, EC 6.2.1.30). Catalysed by phenylacetate-CoA ligase: BFV67_09875.
2) Phenylacetyl-CoA <=> 2-(1,2-Epoxy-1,2-dihydrophenyl)acetyl-CoA. Phenylacetyl-CoA + Oxygen + NADPH + H+ <=> 2-(1,2-Epoxy-1,2-dihydrophenyl)acetyl-CoA + H2O + NADP+ (R09838, EC 1.14.13.149). Catalysed by ring-1,2-phenylacetyl-CoA epoxidase subunit PaaA: BFV67_09825; ring-1,2-phenylacetyl-CoA epoxidase subunit PaaB: BFV67_09830; ring-1,2-phenylacetyl-CoA epoxidase subunit PaaC: BFV67_09835; ring-1,2-phenylacetyl-CoA epoxidase subunit PaaD: BFV67_09840; ring-1,2-phenylacetyl-CoA epoxidase subunit PaaE: BFV67_09845.
3) 2-(1,2-Epoxy-1,2-dihydrophenyl)acetyl-CoA <=> 2-Oxepin-2(3H)-ylideneacetyl-CoA (R09837, EC 5.3.3.18). Catalysed by 2-(1,2-epoxy-1,2-dihydrophenyl)acetyl-CoA isomerase: BFV67_09855.
4) 2-Oxepin-2(3H)-ylideneacetyl-CoA <=> 3-Oxo-5,6-dehydrosuberyl-CoA semialdehyde. 2-Oxepin-2(3H)-ylideneacetyl-CoA + H2O <=> 3-Oxo-5,6-dehydrosuberyl-CoA semialdehyde (R09836, EC 3.3.2.12). Catalysed by oxepin-CoA hydrolase / 3-oxo-5,6-dehydrosuberyl-CoA semialdehyde dehydrogenase: BFV67_09820.
5) 3-Oxo-5,6-dehydrosuberyl-CoA semialdehyde <=> 3-Oxo-5,6-dehydrosuberyl-CoA. 3-Oxo-5,6-dehydrosuberyl-CoA semialdehyde + NADP+ + H2O <=> 3-Oxo-5,6-dehydrosuberyl-CoA + NADPH + H+ (R09820, EC 1.2.1.91). Catalysed by oxepin-CoA hydrolase / 3-oxo-5,6-dehydrosuberyl-CoA semialdehyde dehydrogenase: BFV67_09820.
6) 3-Oxo-5,6-dehydrosuberyl-CoA <=> 5-Carboxy-2-pentenoyl-CoA. 3-Oxo-5,6-dehydrosuberyl-CoA + CoA <=> 5-Carboxy-2-pentenoyl-CoA + Acetyl-CoA (R09839, EC 2.3.1.223). Catalysed by 3-oxo-5,6-didehydrosuberyl-CoA/3-oxoadipyl-CoA thiolase: BFV67_09870; 2-(1,2-epoxy-1,2-dihydrophenyl)acetyl-CoA isomerase: BFV67_09855.
7) 5-Carboxy-2-pentenoyl-CoA <=> (3S)-3-Hydroxyadipyl-CoA. 5-Carboxy-2-pentenoyl-CoA + H2O <=> (3S)-3-Hydroxyadipyl-CoA (R06942, EC 4.2.1.17). Catalysed by enoyl-CoA hydratase: BFV67_09850; 3-hydroxyacyl-CoA dehydrogenase / enoyl-CoA hydratase / 3-hydroxybutyryl-CoA epimerase: BFV67_15595; 3-hydroxyacyl-CoA dehydrogenase / enoyl-CoA hydratase / 3-hydroxybutyryl-CoA epimerase / enoyl-CoA isomerase: BFV67_21090.
8) (3S)-3-Hydroxyadipyl-CoA <=> 3-Oxoadipyl-CoA. (3S)-3-Hydroxyadipyl-CoA + NAD+ <=> 3-Oxoadipyl-CoA + NADH + H+ (R06941, EC 1.1.1.157, 1.1.1.35). Catalysed by 3-hydroxybutyryl-CoA dehydrogenase: BFV67_09860; 3-hydroxyacyl-CoA dehydrogenase / enoyl-CoA hydratase / 3-hydroxybutyryl-CoA epimerase: BFV67_15595; 3-hydroxyacyl-CoA dehydrogenase / enoyl-CoA hydratase / 3-hydroxybutyryl-CoA epimerase / enoyl-CoA isomerase: BFV67_21090.
9) 3-Oxoadipyl-CoA <=> Succinyl-CoA. Succinyl-CoA + Acetyl-CoA <=> CoA + 3-Oxoadipyl-CoA (R00829, EC 2.3.1.16, 2.3.1.174). Catalysed by acetyl-CoA acyltransferase: fadI, fadA; 3-oxo-5,6-didehydrosuberyl-CoA/3-oxoadipyl-CoA thiolase: BFV67_09870.

Thiamine biosynthesis, prokaryotes, AIR (+ DXP/tyrosine) => TMP/TPP (module M00127, complete in this genome):
1) Sulfur-carrier protein <=> Adenylyl-[sulfur-carrier protein]. Sulfur-carrier protein + ATP <=> Adenylyl-[sulfur-carrier protein] + Diphosphate (R07459, EC 2.7.7.73). Catalysed by sulfur carrier protein ThiS adenylyltransferase: BFV67_01050.
2) Adenylyl-[sulfur-carrier protein] <=> Thiocarboxy-[sulfur-carrier protein]. [Enzyme]-S-sulfanylcysteine + Adenylyl-[sulfur-carrier protein] + Reduced acceptor <=> AMP + Thiocarboxy-[sulfur-carrier protein] + [Enzyme]-cysteine + Acceptor (R07461, EC 2.8.1.4). Catalysed by tRNA uracil 4-sulfurtransferase: BFV67_04625.
3) New starting compound: L-Tyrosine <=> Iminoglycine. L-Tyrosine + S-Adenosyl-L-methionine + Reduced acceptor <=> Iminoglycine + 4-Cresol + 5'-Deoxyadenosine + L-Methionine + Acceptor (R10246, EC 4.1.99.19). Catalysed by 2-iminoacetate synthase: BFV67_01035.
4) 1-Deoxy-D-xylulose 5-phosphate + Iminoglycine + Thiocarboxy-[sulfur-carrier protein] <=> 2-[(2R,5Z)-2-Carboxy-4-methylthiazol-5(2H)-ylidene]ethyl phosphate. 1-Deoxy-D-xylulose 5-phosphate + Iminoglycine + Thiocarboxy-[sulfur-carrier protein] <=> 2-[(2R,5Z)-2-Carboxy-4-methylthiazol-5(2H)-ylidene]ethyl phosphate + Sulfur-carrier protein + 2 H2O (R10247, EC 2.8.1.10). Catalysed by thiazole synthase: BFV67_01040.
5) 2-[(2R,5Z)-2-Carboxy-4-methylthiazol-5(2H)-ylidene]ethyl phosphate <=> 2-(2-Carboxy-4-methylthiazol-5-yl)ethyl phosphate. Reaction R09977. No gene is listed for this step.
6) New starting compound: Aminoimidazole ribotide <=> 4-Amino-2-methyl-5-(phosphooxymethyl)pyrimidine. Aminoimidazole ribotide + S-Adenosyl-L-methionine <=> 4-Amino-2-methyl-5-(phosphooxymethyl)pyrimidine + 5'-Deoxyadenosine + L-Methionine + Formate + CO (R03472, EC 4.1.99.17). Catalysed by phosphomethylpyrimidine synthase: BFV67_01060.
7) 4-Amino-2-methyl-5-(phosphooxymethyl)pyrimidine <=> 4-Amino-5-hydroxymethyl-2-methylpyrimidine diphosphate. ATP + 4-Amino-2-methyl-5-(phosphooxymethyl)pyrimidine <=> ADP + 4-Amino-5-hydroxymethyl-2-methylpyrimidine diphosphate (R04509, EC 2.7.4.7). Catalysed by hydroxymethylpyrimidine/phosphomethylpyrimidine kinase: BFV67_14390.
8) 4-Amino-5-hydroxymethyl-2-methylpyrimidine diphosphate + 2-(2-Carboxy-4-methylthiazol-5-yl)ethyl phosphate <=> Thiamin monophosphate. 4-Amino-5-hydroxymethyl-2-methylpyrimidine diphosphate + 2-(2-Carboxy-4-methylthiazol-5-yl)ethyl phosphate <=> Thiamin monophosphate + Diphosphate + CO2 (R10712, EC 2.5.1.3). Catalysed by thiamine-phosphate pyrophosphorylase: BFV67_01055.
9) Thiamin monophosphate <=> Thiamin diphosphate. ATP + Thiamin monophosphate <=> ADP + Thiamin diphosphate (R00617, EC 2.7.4.16). Catalysed by thiamine-monophosphate kinase: BFV67_04600.

Deoxyribonucleotide biosynthesis, ADP/GDP/CDP/UDP => dATP/dGTP/dCTP/dUTP (module M00053, complete in this genome):
1) ADP <=> dADP. dADP + Thioredoxin disulfide + H2O <=> Thioredoxin + ADP (R02017, EC 1.17.4.1). Catalysed by ribonucleoside-diphosphate reductase alpha chain: BFV67_15185, BFV67_17090; ribonucleoside-diphosphate reductase beta chain: BFV67_15190, BFV67_17095.
2) dADP <=> dATP. ATP + dADP <=> ADP + dATP (R01137, EC 2.7.4.6). Catalysed by nucleoside-diphosphate kinase: BFV67_16350.
3) New starting compound: GDP <=> dGDP. dGDP + Thioredoxin disulfide + H2O <=> GDP + Thioredoxin (R02019, EC 1.17.4.1). Catalysed by ribonucleoside-diphosphate reductase alpha chain: BFV67_15185, BFV67_17090; ribonucleoside-diphosphate reductase beta chain: BFV67_15190, BFV67_17095.
4) dGDP <=> dGTP. ATP + dGDP <=> ADP + dGTP (R01857, EC 2.7.4.6). Catalysed by nucleoside-diphosphate kinase: BFV67_16350.
5) New starting compound: CDP <=> dCDP. dCDP + Thioredoxin disulfide + H2O <=> Thioredoxin + CDP (R02024, EC 1.17.4.1). Catalysed by ribonucleoside-diphosphate reductase alpha chain: BFV67_15185, BFV67_17090; ribonucleoside-diphosphate reductase beta chain: BFV67_15190, BFV67_17095.
6) dCDP <=> dCTP. ATP + dCDP <=> ADP + dCTP (R02326, EC 2.7.4.6). Catalysed by nucleoside-diphosphate kinase: BFV67_16350.
7) New starting compound: UDP <=> dUDP. dUDP + Thioredoxin disulfide + H2O <=> Thioredoxin + UDP (R02018, EC 1.17.4.1). Catalysed by ribonucleoside-diphosphate reductase alpha chain: BFV67_15185, BFV67_17090; ribonucleoside-diphosphate reductase beta chain: BFV67_15190, BFV67_17095.
8) dUDP <=> dUTP. ATP + dUDP <=> ADP + dUTP (R02331, EC 2.7.4.6). Catalysed by nucleoside-diphosphate kinase: BFV67_16350.

Gluconeogenesis, oxaloacetate => fructose-6P (module M00003, complete in this genome):
1) Oxaloacetate <=> Phosphoenolpyruvate. ATP + Oxaloacetate <=> ADP + Phosphoenolpyruvate + CO2 (R00341, EC 4.1.1.49). Catalysed by phosphoenolpyruvate carboxykinase (ATP): BFV67_20505.
2) Phosphoenolpyruvate <=> 2-Phospho-D-glycerate. Reaction R00658 (BFV67_17580), as in step 9 of module M00001.
3) 2-Phospho-D-glycerate <=> 3-Phospho-D-glycerate. Reaction R01518 (gpmA, BFV67_00575, BFV67_03130), as in step 8 of module M00001.
4) 3-Phospho-D-glycerate <=> 3-Phospho-D-glyceroyl phosphate. Reaction R01512 (BFV67_18145), as in step 7 of module M00001.
5) 3-Phospho-D-glyceroyl phosphate <=> D-Glyceraldehyde 3-phosphate. Reaction R01061 (BFV67_08450, BFV67_10195, BFV67_12935), as in step 6 of module M00001.
6) D-Glyceraldehyde 3-phosphate <=> Glycerone phosphate. Reaction R01015 (BFV67_21690), as in step 5 of module M00001.
7) Glycerone phosphate + D-Glyceraldehyde 3-phosphate <=> D-Fructose 1,6-bisphosphate. Reaction R01068 (BFV67_01675, BFV67_18140, BFV67_14365), as in step 4 of module M00001.
8) D-Fructose 1,6-bisphosphate <=> D-Fructose 6-phosphate. D-Fructose 1,6-bisphosphate + H2O <=> D-Fructose 6-phosphate + Orthophosphate (R00762, EC 3.1.3.11). Catalysed by fructose-1,6-bisphosphatase II: BFV67_21670; fructose-1,6-bisphosphatase I: BFV67_02320.

Siroheme biosynthesis, glutamyl-tRNA => siroheme (module M00846, complete in this genome):
1) L-Glutamyl-tRNA(Glu) <=> (S)-4-Amino-5-oxopentanoate. Reaction R04109 (BFV67_12715), as in step 2 of module M00121.
2) (S)-4-Amino-5-oxopentanoate <=> 5-Aminolevulinate. Reaction R02272 (BFV67_03790), as in step 3 of module M00121.
3) 5-Aminolevulinate <=> Porphobilinogen. Reaction R00036 (BFV67_04360), as in step 4 of module M00121.
4) Porphobilinogen <=> Hydroxymethylbilane. Reaction R00084 (BFV67_21265), as in step 5 of module M00121.
5) Hydroxymethylbilane <=> Uroporphyrinogen III. Reaction R03165 (BFV67_21270), as in step 6 of module M00121.
6) Uroporphyrinogen III <=> Precorrin 2. 2 S-Adenosyl-L-methionine + Uroporphyrinogen III <=> 2 S-Adenosyl-L-homocysteine + Precorrin 2 (R03194, EC 2.1.1.107). Catalysed by uroporphyrin-III C-methyltransferase / precorrin-2 dehydrogenase / sirohydrochlorin ferrochelatase: BFV67_17520, BFV67_20400; uroporphyrin-III C-methyltransferase: BFV67_21275.
7) Precorrin 2 <=> Sirohydrochlorin. Precorrin 2 + NAD+ <=> Sirohydrochlorin + NADH + H+ (R03947, EC 1.3.1.76). Catalysed by uroporphyrin-III C-methyltransferase / precorrin-2 dehydrogenase / sirohydrochlorin ferrochelatase: BFV67_17520, BFV67_20400.
8) Sirohydrochlorin <=> Siroheme. Siroheme + 2 H+ <=> Fe2+ + Sirohydrochlorin (R02864, EC 4.99.1.4). Catalysed by uroporphyrin-III C-methyltransferase / precorrin-2 dehydrogenase / sirohydrochlorin ferrochelatase: BFV67_17520, BFV67_20400.

Ubiquinone biosynthesis, O2-independent, prokaryotes, chorismate (+ polyprenyl-PP) => ubiquinol (module M00989, complete in this genome):
1) Chorismate <=> 4-Hydroxybenzoate. Reaction R01302 (BFV67_01270), as in step 1 of module M00117.
2) 4-Hydroxybenzoate + all-trans-Polyprenyl diphosphate <=> 4-Hydroxy-3-polyprenylbenzoate. Reaction R05000 (BFV67_01275), as in step 2 of module M00117.
3) 4-Hydroxy-3-polyprenylbenzoate <=> 2-Polyprenylphenol. Reaction R04985 (BFV67_21105, BFV67_15485, BFV67_17435), as in step 3 of module M00117.
4) 2-Polyprenylphenol <=> 2-Polyprenyl-6-hydroxyphenol. 2-Polyprenylphenol + Prephenate + Acceptor <=> 2-Polyprenyl-6-hydroxyphenol + Phenylpyruvate + CO2 + Reduced acceptor (R13439, EC 1.97.1.15). Catalysed by 2-(all-trans-polyprenyl)phenol 6-hydroxylase (prephenate) UbiU: BFV67_19340; 2-(all-trans-polyprenyl)phenol 6-hydroxylase (prephenate) UbiV: BFV67_19345.
5) 2-Polyprenyl-6-hydroxyphenol <=> 2-Polyprenyl-6-methoxyphenol. Reaction R08769 (BFV67_15180), as in step 5 of module M00117.
6) 2-Polyprenyl-6-methoxyphenol <=> 2-Methoxy-6-all-trans-polyprenyl-1,4-benzoquinol. 2-Polyprenyl-6-methoxyphenol + Prephenate + Acceptor <=> 2-Methoxy-6-all-trans-polyprenyl-1,4-benzoquinol + Phenylpyruvate + CO2 + Reduced acceptor (R13440, EC 1.97.1.15). Catalysed by 2-(all-trans-polyprenyl)phenol 6-hydroxylase (prephenate) UbiU: BFV67_19340; 2-(all-trans-polyprenyl)phenol 6-hydroxylase (prephenate) UbiV: BFV67_19345.
7) 2-Methoxy-6-all-trans-polyprenyl-1,4-benzoquinol <=> 5-Methoxy-2-methyl-3-(all-trans-polyprenyl)benzene-1,4-diol. Reaction R09737 (BFV67_21145), as in step 7 of module M00117.
8) 5-Methoxy-2-methyl-3-(all-trans-polyprenyl)benzene-1,4-diol <=> 3-Demethylubiquinol. 5-Methoxy-2-methyl-3-(all-trans-polyprenyl)benzene-1,4-diol + Prephenate + Acceptor <=> 3-Demethylubiquinol + Phenylpyruvate + CO2 + Reduced acceptor (R13441, EC 1.97.1.15). Catalysed by 2-(all-trans-polyprenyl)phenol 6-hydroxylase (prephenate) UbiU: BFV67_19340; 2-(all-trans-polyprenyl)phenol 6-hydroxylase (prephenate) UbiV: BFV67_19345.
9) 3-Demethylubiquinol <=> Ubiquinol. Reaction R12657 (BFV67_15180), as in step 9 of module M00117.

PreQ1 biosynthesis, GTP => 7-Aminomethyl-7-deazaguanine (module M00988, complete in this genome):
1) GTP <=> Formamidopyrimidine nucleoside triphosphate. Reaction R00428 (BFV67_14640), as in step 1 of module M00126.
2) Formamidopyrimidine nucleoside triphosphate <=> 2,5-Diaminopyrimidine nucleoside triphosphate. Reaction R05046 (BFV67_14640), as in step 2 of module M00126.
3) 2,5-Diaminopyrimidine nucleoside triphosphate <=> 2,5-Diamino-6-(5'-triphosphoryl-3',4'-trihydroxy-2'-oxopentyl)-amino-4-oxopyrimidine. Reaction R05048 (BFV67_14640), as in step 3 of module M00126.
4) 2,5-Diamino-6-(5'-triphosphoryl-3',4'-trihydroxy-2'-oxopentyl)-amino-4-oxopyrimidine <=> 7,8-Dihydroneopterin 3'-triphosphate. Reaction R04639 (BFV67_14640), as in step 4 of module M00126.
5) 7,8-Dihydroneopterin 3'-triphosphate <=> 6-Carboxy-5,6,7,8-tetrahydropterin. 7,8-Dihydroneopterin 3'-triphosphate + H2O <=> 6-Carboxy-5,6,7,8-tetrahydropterin + Acetaldehyde + Triphosphate (R09959, EC 4.1.2.50). Catalysed by 6-pyruvoyltetrahydropterin/6-carboxytetrahydropterin synthase: BFV67_17550.
6) 6-Carboxy-5,6,7,8-tetrahydropterin <=> 7-Carboxy-7-carbaguanine. 6-Carboxy-5,6,7,8-tetrahydropterin <=> 7-Carboxy-7-carbaguanine + Ammonia (R10002, EC 4.3.99.3). Catalysed by 7-carboxy-7-deazaguanine synthase: BFV67_17555.
7) 7-Carboxy-7-carbaguanine <=> 7-Cyano-7-carbaguanine. 2 ATP + Ammonia + 7-Carboxy-7-carbaguanine <=> 2 AMP + 2 Diphosphate + 7-Cyano-7-carbaguanine (R09978, EC 6.3.4.20). Catalysed by 7-cyano-7-deazaguanine synthase: BFV67_04735.
8) 7-Cyano-7-carbaguanine <=> 7-Aminomethyl-7-carbaguanine. 7-Aminomethyl-7-carbaguanine + 2 NADP+ <=> 7-Cyano-7-carbaguanine + 2 NADPH + 2 H+ (R07605, EC 1.7.1.13). Catalysed by 7-cyano-7-deazaguanine reductase: BFV67_17650.

Shikimate pathway, phosphoenolpyruvate + erythrose-4P => chorismate (module M00022, complete in this genome):
1) Phosphoenolpyruvate + D-Erythrose 4-phosphate <=> 2-Dehydro-3-deoxy-D-arabino-heptonate 7-phosphate. Phosphoenolpyruvate + D-Erythrose 4-phosphate + H2O <=> 2-Dehydro-3-deoxy-D-arabino-heptonate 7-phosphate + Orthophosphate (R01826, EC 2.5.1.54). Catalysed by 3-deoxy-7-phosphoheptulonate synthase: BFV67_06175, BFV67_08785, BFV67_16740.
2) 2-Dehydro-3-deoxy-D-arabino-heptonate 7-phosphate <=> 3-Dehydroquinate. 2-Dehydro-3-deoxy-D-arabino-heptonate 7-phosphate <=> 3-Dehydroquinate + Orthophosphate (R03083, EC 4.2.3.4). Catalysed by 3-dehydroquinate synthase: BFV67_20435.
3) 3-Dehydroquinate <=> 3-Dehydroshikimate. 3-Dehydroquinate <=> 3-Dehydroshikimate + H2O (R03084, EC 4.2.1.10). Catalysed by 3-dehydroquinate dehydratase II: BFV67_19850.
4) 3-Dehydroshikimate <=> Shikimate. Shikimate + NADP+ <=> 3-Dehydroshikimate + NADPH + H+ (R02413, EC 1.1.1.25). Catalysed by shikimate dehydrogenase: BFV67_19985.
5) Shikimate <=> Shikimate 3-phosphate. ATP + Shikimate <=> ADP + Shikimate 3-phosphate (R02412, EC 2.7.1.71). Catalysed by shikimate kinase: BFV67_04450, BFV67_20440.
6) Shikimate 3-phosphate <=> 5-O-(1-Carboxyvinyl)-3-phosphoshikimate. Phosphoenolpyruvate + Shikimate 3-phosphate <=> Orthophosphate + 5-O-(1-Carboxyvinyl)-3-phosphoshikimate (R03460, EC 2.5.1.19). Catalysed by 3-phosphoshikimate 1-carboxyvinyltransferase: BFV67_07190.
7) 5-O-(1-Carboxyvinyl)-3-phosphoshikimate <=> Chorismate. 5-O-(1-Carboxyvinyl)-3-phosphoshikimate <=> Chorismate + Orthophosphate (R01714, EC 4.2.3.5). Catalysed by chorismate synthase: BFV67_15575.

Pyridoxal phosphate biosynthesis, erythrose-4P => pyridoxal-P (module M00124, complete in this genome):
1) D-Erythrose 4-phosphate <=> 4-Phospho-D-erythronate. D-Erythrose 4-phosphate + NAD+ + H2O <=> 4-Phospho-D-erythronate + NADH + H+ (R01825, EC 1.2.1.72). Catalysed by D-erythrose 4-phosphate dehydrogenase: BFV67_18150.
2) 4-Phospho-D-erythronate <=> 2-Oxo-3-hydroxy-4-phosphobutanoate. 4-Phospho-D-erythronate + NAD+ <=> 2-Oxo-3-hydroxy-4-phosphobutanoate + NADH + H+ (R04210, EC 1.1.1.290). Catalysed by erythronate-4-phosphate dehydrogenase: BFV67_15530.
3) 2-Oxo-3-hydroxy-4-phosphobutanoate <=> O-Phospho-4-hydroxy-L-threonine. O-Phospho-4-hydroxy-L-threonine + 2-Oxoglutarate <=> 2-Oxo-3-hydroxy-4-phosphobutanoate + L-Glutamate (R05085, EC 2.6.1.52). Catalysed by phosphoserine aminotransferase: BFV67_07185.
4) O-Phospho-4-hydroxy-L-threonine <=> 2-Amino-3-oxo-4-phosphonooxybutyrate. O-Phospho-4-hydroxy-L-threonine + NAD+ <=> 2-Amino-3-oxo-4-phosphonooxybutyrate + NADH + H+ (R05681, EC 1.1.1.262). Catalysed by 4-hydroxythreonine-4-phosphate dehydrogenase: BFV67_03315.
5) 2-Amino-3-oxo-4-phosphonooxybutyrate <=> 3-Amino-2-oxopropyl phosphate. 2-Amino-3-oxo-4-phosphonooxybutyrate <=> 3-Amino-2-oxopropyl phosphate + CO2 (R07406, EC 1.1.1.262). Catalysed by 4-hydroxythreonine-4-phosphate dehydrogenase: BFV67_03315.
6) 3-Amino-2-oxopropyl phosphate <=> Pyridoxine phosphate. 3-Amino-2-oxopropyl phosphate + 1-Deoxy-D-xylulose 5-phosphate <=> Pyridoxine phosphate + Orthophosphate + 2 H2O (R05838, EC 2.6.99.2). Catalysed by pyridoxine 5-phosphate synthase: BFV67_16565.
7) Pyridoxine phosphate <=> Pyridoxal phosphate. Pyridoxine phosphate + Oxygen <=> Hydrogen peroxide + Pyridoxal phosphate (R00278, EC 1.4.3.5). Catalysed by pyridoxamine 5'-phosphate oxidase: BFV67_09140.

UDP-MurNAc biosynthesis, Fru-6P => UDP-MurNAc (module M00995, complete in this genome):
1) D-Fructose 6-phosphate <=> D-Glucosamine 6-phosphate. L-Glutamine + D-Fructose 6-phosphate <=> L-Glutamate + D-Glucosamine 6-phosphate (R00768, EC 2.6.1.16). Catalysed by glutamine---fructose-6-phosphate transaminase (isomerizing): BFV67_22130.
